One subsystem of Gut microbiome atlas model msp_0313, a genome-scale metabolic model of Veillonella parvula (metagenomic species pangenome msp_0313): 11 reactions.
The model file names no subsystems; reactions are grouped by the subsystem or pathway that their identifiers have in BiGG, VMH, KEGG or MetaCyc, so a group may be only a fragment of its pathway.

- 2 H2O2 -> 2 H2O + O2 in the cytosol. hydrogen-peroxide:hydrogen-peroxide oxidoreductase (EC 1.11.1.6), no gene assigned.
- Tartrate -> H2O + Oxaloacetate in the cytosol. (R,R)-Tartrate hydro-lyase (EC 4.2.1.32, 4.2.1.81), no gene assigned.
- 4-Hydroxy-2-oxoglutarate -> Pyruvate + Glyoxalate in the cytosol. 4-Hydroxy-2-oxoglutarate glyoxylate-lyase (EC 4.1.3.16, 4.1.1.3, 4.1.2.14), no gene assigned.
- NADPH + Glyoxalate + H+ -> NADP + Glycolate in the cytosol. Glycolate:NADP+ oxidoreductase (EC 1.1.1.79, 1.1.1.26), no gene assigned.
- NADH + Glyoxalate + H+ -> NAD + Glycolate in the cytosol. Glycolate:NAD+ oxidoreductase (EC 1.1.1.26, 1.1.1.29), no gene assigned.
- NAD + Formate -> NADH + CO2 in the cytosol. Formate:NAD+ oxidoreductase (EC 1.2.1.2), no gene assigned.
- NAD + Glycine + Tetrahydrofolate <-> NADH + CO2 + NH3 + 5-10-Methylenetetrahydrofolate in the cytosol. glycine synthase (EC 2.1.2.10), no gene assigned.
- NAD + 1,2-Ethanediol <-> NADH + H+ + Glycolaldehyde in the cytosol. Glycol:NAD+ oxidoreductase (EC 1.1.1.77), no gene assigned.
- O2 + D-Ribulose 1,5-bisphosphate -> 2 H+ + 3-Phosphoglycerate + 2-Phosphoglycolate in the cytosol. D-Ribulose 1,5-bisphosphate carboxy-lyase (dimerizing) (EC 4.1.1.39), no gene assigned.
- H2O + 2-Phosphoglycolate -> Phosphate + H+ + Glycolate in the cytosol. 2-Phosphoglycolate phosphohydrolase (EC 3.1.3.18), no gene assigned.
- 2-Oxoglutarate + L-Glutamine + 2 H+ + 2 Reducedferredoxin -> 2 L-Glutamate + 2 Oxidizedferredoxin in the cytosol. L-Glutamate:ferredoxin oxidoreductase (transaminating) (EC 1.4.7.1), no gene assigned.

Subsystem: Glyoxylate and dicarboxylate metabolism